Transport reactions in Homo sapiens (part 18 of 21)
Subsystem of blankName (saracardoso/Metabolic_Models), a genome-scale metabolic model of Homo sapiens. It holds 4034 reactions and 586 genes.

- 16alpha-hydroxydehydroepiandrosterone [endoplasmic reticulum] + ATP [cytosol] + H2O [cytosol] -> ADP [cytosol] + H+ [cytosol] + Pi [cytosol] + 16alpha-hydroxydehydroepiandrosterone [cytosol]. Transport of 16Alpha-Hydroxydehydroepiandrosterone, Endoplasmatic Reticulum, no gene assigned. PMID 15290871.
- ATP [cytosol] + H2O [cytosol] + 16alpha-hydroxydehydroepiandrosterone [cytosol] -> ADP [cytosol] + H+ [cytosol] + Pi [cytosol] + 16alpha-hydroxydehydroepiandrosterone [extracellular]. Transport of 16Alpha-Hydroxydehydroepiandrosterone, Extracellular, encoded by ABCB1. PMID 15290871.
- 5alpha-androstane-3,17-dione [endoplasmic reticulum] + ATP [cytosol] + H2O [cytosol] -> 5alpha-androstane-3,17-dione [cytosol] + ADP [cytosol] + H+ [cytosol] + Pi [cytosol]. Transport of 5Alpha-Androstane-3, 17-Dione, Endoplasmatic Reticulum, no gene assigned. PMID 15290871.
- 5alpha-androstane-3,17-dione [cytosol] + ATP [cytosol] + H2O [cytosol] -> ADP [cytosol] + H+ [cytosol] + Pi [cytosol] + 5alpha-androstane-3,17-dione [extracellular]. Transport of 5Alpha-Androstane-3, 17-Dione, Extracellular, encoded by ABCB1. PMID 15290871.
- ATP [cytosol] + estrone [cytosol] + H2O [cytosol] -> ADP [cytosol] + H+ [cytosol] + Pi [cytosol] + estrone [extracellular]. Transport of Estrone, Extracellular, no gene assigned. PMID 15290871, 11105986.
- 2-hydroxyestrone [cytosol] + ATP [cytosol] + H2O [cytosol] -> ADP [cytosol] + H+ [cytosol] + Pi [cytosol] + 2-hydroxyestrone [extracellular]. Transport of 2-Hydroxyestrone, Extracellular, no gene assigned. PMID 15290871, 11105986.
- cholesterol-ester-palm [endoplasmic reticulum] -> cholesterol-ester-palm [cytosol]. Transport of Cholesterol-Ester-Palm, Endoplasmatic Reticulum, within Lipoproteins, no gene assigned. PMID 10998465. Closed in the default model.
- cholesterol-ester-palm [cytosol] -> cholesterol-ester-palm [extracellular]. Transport of Cholesterol-Ester-Palm, Extracellular Space, within Lipoproteins, no gene assigned. PMID 10998465. Closed in the default model.
- 24-hydroxycholesterol [endoplasmic reticulum] -> 24-hydroxycholesterol [cytosol]. Transport of (24S)-24-Hydroxycholesterol, Endoplasmatic Reticulum, within Lipoproteins, no gene assigned. PMID 10998465. Closed in the default model.
- 24-hydroxycholesterol [cytosol] -> 24-hydroxycholesterol [extracellular]. Transport of (24S)-24-Hydroxycholesterol, Extracellular Space, within Lipoproteins, no gene assigned. PMID 10998465.
- 25-hydroxycholesterol [endoplasmic reticulum] -> 25-hydroxycholesterol [cytosol]. Transport of 25-Hydroxycholesterol, Endoplasmatic Reticulum, within Lipoproteins, no gene assigned. PMID 10998465.
- 25-hydroxycholesterol [cytosol] -> 25-hydroxycholesterol [extracellular]. Transport of 25-Hydroxycholesterol, Extracellular Space, within Lipoproteins, no gene assigned. PMID 10998465.
- desmosterol [endoplasmic reticulum] -> desmosterol [cytosol]. Transport of Desmosterol, Endoplasmatic Reticulum, within Lipoproteins, no gene assigned. PMID 10998465. Closed in the default model.
- desmosterol [cytosol] -> desmosterol [extracellular]. Transport of Desmosterol, Extracellular Space, within Lipoproteins, no gene assigned. PMID 10998465.
- 3-iodo-L-tyrosine [cytosol] + Na+ [extracellular] <-> Na+ [cytosol] + 3-iodo-L-tyrosine [extracellular]. Transport of 3-Iodo-L-Tyrosine, no gene assigned.
- 3,5-diiodo-L-tyrosine [cytosol] + Na+ [extracellular] <-> Na+ [cytosol] + 3,5-diiodo-L-tyrosine [extracellular]. Transport of 3, 5-Diiodo-L-Tyrosine, no gene assigned.
- 13-cis-retinoate [cytosol] <-> 13-cis-retinoate [extracellular]. Transport of 13-Cis-Retinoate, no gene assigned.
- 9-cis-retinoate [cytosol] <-> 9-cis-retinoate [extracellular]. Transport of 9-Cis-Retinoate, no gene assigned.
- 2,5-dihydroxybenzoate [cytosol] <-> 2,5-dihydroxybenzoate [extracellular]. 2, 5-Dihydroxybenzoate Diffusion, Cytosol, no gene assigned.
- formyl-N-acetyl-5-methoxykynurenamine [cytosol] <-> formyl-N-acetyl-5-methoxykynurenamine [extracellular]. Formyl-N-Acetyl-5-Methoxykynurenamine Diffusion, Cytosol, no gene assigned.
- peroxynitrite [cytosol] <-> peroxynitrite [extracellular]. Peroxynitrite Diffusion, Cytosol, no gene assigned. PMID 19267456.
- homocysteine-thiolactone [cytosol] <-> homocysteine-thiolactone [extracellular]. Transport of HomocysteineThiolactone, no gene assigned. PMID 22406444.
- ATP [cytosol] + gamma-glutamyl-cysteine [cytosol] + H2O [cytosol] -> ADP [cytosol] + H+ [cytosol] + Pi [cytosol] + gamma-glutamyl-cysteine [extracellular]. Transport (ATP-Dependent) into Extracellular Space, no gene assigned. PMID 12897433.
- melatonin [cytosol] -> melatonin [extracellular]. Melatonin Diffusion, Cytosol, no gene assigned. PMID 15649735.
- 6-hydroxymelatonin [cytosol] -> 6-hydroxymelatonin [extracellular]. 6-Hydroxymelatonin Diffusion, Cytosol, no gene assigned.
- picolinic acid [cytosol] <-> picolinic acid [extracellular]. Assumed Passive Diffusion into Extracellular Space, no gene assigned.
- uroporphyrin I [cytosol] <-> uroporphyrin I [extracellular]. Assumed Passive Diffusion into Extracellular Space, no gene assigned.
- porphobilinogen [cytosol] <-> porphobilinogen [extracellular]. Assumed Passive Diffusion into Extracellular Space, no gene assigned.
- propane-1,2-diol [cytosol] <-> propane-1,2-diol [extracellular]. Assumed Passive Diffusion into Extracellular Space, no gene assigned.
- S-adenosylmethioninamine [cytosol] <-> S-adenosylmethioninamine [extracellular]. Assumed Passive Diffusion into Extracellular Space, no gene assigned. PMID 12031851.
- L-xylulose [cytosol] <-> L-xylulose [extracellular]. Assumed Passive Diffusion into Extracellular Space, no gene assigned.
- D-xylulose [cytosol] <-> D-xylulose [extracellular]. Assumed Passive Diffusion into Extracellular Space, no gene assigned.
- D-gluconic acid [cytosol] <-> D-gluconic acid [extracellular]. Assumed Passive Diffusion into Extracellular Space, no gene assigned.
- malonic-dialdehyde [cytosol] <-> malonic-dialdehyde [extracellular]. Assumed Passive Diffusion into Extracellular Space, no gene assigned. PMID 7132582.
- imidazole-4-acetate [extracellular] <-> imidazole-4-acetate [cytosol]. Assumed Passive Diffusion into Extracellular Space, no gene assigned.
- sphinganine [extracellular] <-> sphinganine [cytosol]. Passive Diffusion into Extracellular Space, no gene assigned. PMID 16009329, 25133174.
- sphinganine [cytosol] <-> sphinganine [endoplasmic reticulum]. MAR08737, no gene assigned.
- 2-arachidonoylglycerol [cytosol] <-> 2-arachidonoylglycerol [extracellular]. Assumed Passive Diffusion into Extracellular Space, no gene assigned. PMID 16808043, 25817877.
- 12,13-hydroxyoctadec-9(z)-enoate [cytosol] + ATP [cytosol] + H2O [cytosol] -> ADP [cytosol] + H+ [cytosol] + Pi [cytosol] + 12,13-hydroxyoctadec-9(z)-enoate [extracellular]. Transport (ATP-Dependent) into Extracellular Space, no gene assigned. PMID 9831619, 5555776, 23104810.
- 9,10-hydroxyoctadec-12(Z)-enoate [cytosol] + ATP [cytosol] + H2O [cytosol] -> ADP [cytosol] + H+ [cytosol] + Pi [cytosol] + 9,10-hydroxyoctadec-12(Z)-enoate [extracellular]. Transport (ATP-Dependent) into Extracellular Space, no gene assigned. PMID 9831619, 5555776, 23104810.
- fructose-1,6-bisphosphate [cytosol] <-> fructose-1,6-bisphosphate [extracellular]. Transport to Extracellular Space, no gene assigned.
- cocaine [extracellular] <-> cocaine [cytosol]. Transport of Cocaine, no gene assigned.
- cocaine [cytosol] -> cocaine [endoplasmic reticulum]. Transport of Cocaine, Endoplasmic Reticulum, no gene assigned. Closed in the default model.
- 5-amino-2-oxopentanoic acid [peroxisome] <-> 5-amino-2-oxopentanoic acid [cytosol]. Transport of 5-Amino-2-Oxopentanoic Acid, Peroxisome, no gene assigned.
- 5-amino-2-oxopentanoic acid [cytosol] <-> 5-amino-2-oxopentanoic acid [extracellular]. Transport of 5-Amino-2-Oxopentanoic Acid, Extracellular, no gene assigned.
- lanosterol [endoplasmic reticulum] -> lanosterol [cytosol]. Transport of Lanosterol, Endoplasmic Reticulum, no gene assigned. Closed in the default model.
- lanosterol [cytosol] -> lanosterol [extracellular]. Transport of Lanosterol, no gene assigned. PMID 10998465.
- Dopamine 4-O-Sulphate [cytosol] -> Dopamine 4-O-Sulphate [extracellular]. Dopamine 4-0-Sulfate Transport (Diffusion), no gene assigned. PMID 23826355.
- ATP [cytosol] + H2O [cytosol] + Dopamine-4-O-Glucuronide [cytosol] -> ADP [cytosol] + H+ [cytosol] + Pi [cytosol] + Dopamine-4-O-Glucuronide [extracellular]. Dopamine 4-O-Glucuronide Transport (EC 3.6.3.44), encoded by ABCC1. Closed in the default model.
- ATP [cytosol] + H2O [cytosol] + Dopamine-3-O-Glucuronide [cytosol] -> ADP [cytosol] + H+ [cytosol] + Pi [cytosol] + Dopamine-3-O-Glucuronide [extracellular]. Dopamine 3-O-Glucuronide Transport (EC 3.6.3.44), encoded by ABCC1. PMID 8640791. Closed in the default model.
- 5-S-glutathionyl-L-dopa [cytosol] + ATP [cytosol] + H2O [cytosol] -> ADP [cytosol] + H+ [cytosol] + Pi [cytosol] + 5-S-glutathionyl-L-dopa [extracellular]. Transport of 5-S-Glutathionyl-L-Dopa (EC 3.6.3.44), encoded by RALBP1 or ABCC1. PMID 9164836. Closed in the default model.
- 5-S-cysteinyldopa [cytosol] -> 5-S-cysteinyldopa [extracellular]. Transport of 5-S-Cysteinyldopa, no gene assigned. Closed in the default model.
- ATP [cytosol] + H2O [cytosol] + 4-S-Glutathionyl-5,6-Dihydroxyindoline [cytosol] -> ADP [cytosol] + H+ [cytosol] + Pi [cytosol] + 4-S-Glutathionyl-5,6-Dihydroxyindoline [extracellular]. Transport of 4-S-Glutathionyl-5, 6-Dihydroxyindoline, no gene assigned. Closed in the default model.
- 5-S-Cysteinyldopamine [cytosol] -> 5-S-Cysteinyldopamine [extracellular]. Transport of 5-S-Cysteinyldopamine, no gene assigned. Closed in the default model.
- 5-S-glutathionyl-dopamine [cytosol] + ATP [cytosol] + H2O [cytosol] -> ADP [cytosol] + H+ [cytosol] + Pi [cytosol] + 5-S-glutathionyl-dopamine [extracellular]. Transport of 5-S-Glutathionyl-Dopamine (EC 3.6.3.44), encoded by RALBP1 or ABCC1. Closed in the default model.
- 6,7-dihydroxy-1,2,3,4-tetrahydroisoquinoline [cytosol] -> 6,7-dihydroxy-1,2,3,4-tetrahydroisoquinoline [extracellular]. Transport of 6, 7-Dihydroxy-1, 2, 3, 4-Tetrahydroisoquinoline, no gene assigned. PMID 8420138. Closed in the default model.
- 1,2-dehydrosalsolinol [cytosol] -> 1,2-dehydrosalsolinol [extracellular]. Transport of 6, 7-Dihydroxy-1, 2, 3, 4-Tetrahydroisoquinoline, no gene assigned. PMID 8420138. Closed in the default model.
- GA1 [extracellular] -> GA1 [lysosome]. Ganglioside Ga1 (Asialo Gm1) Endocytosis, no gene assigned.
- Galactosyl Glucosyl Ceramide [extracellular] -> Galactosyl Glucosyl Ceramide [Golgi apparatus]. Lactosylceramide Endocytosis, no gene assigned. Closed in the default model.
- Galactosyl Glucosyl Ceramide [extracellular] -> Galactosyl Glucosyl Ceramide [lysosome]. Lactosylceramide Endocytosis, no gene assigned. Closed in the default model.
- GD3 [extracellular] -> GD3 [Golgi apparatus]. Ganglioside Gd3 Endocytosis, no gene assigned.
- GD3 [extracellular] -> GD3 [lysosome]. Ganglioside Gd3 Endocytosis, no gene assigned. Closed in the default model.
- GD3 [lysosome] -> GD3 [cytosol]. Transport of Gd3, Lysosomal, no gene assigned.
- Ganglioside Gm1 [extracellular] -> Ganglioside Gm1 [lysosome]. Ganglioside Gm1 Endocytosis, no gene assigned. Closed in the default model.
- GM2 [extracellular] -> GM2 [Golgi apparatus]. Ganglioside Gm2 Endocytosis, no gene assigned.
- GM2 [extracellular] -> GM2 [lysosome]. Ganglioside Gm2 Endocytosis, no gene assigned.
- 19-hydroxytestosterone [cytosol] -> 19-hydroxytestosterone [endoplasmic reticulum]. Omega Hydroxy Testosterone Transport, no gene assigned. Closed in the default model.
- UDP-galactose [cytosol] -> UDP-galactose [nucleus]. UDPgalactose Transport (Nuclear), no gene assigned. Closed in the default model.
- UDP-galactose [cytosol] -> UDP-galactose [endoplasmic reticulum]. UDPgalactose Transport, Endoplasmatic Reticulum, no gene assigned. Closed in the default model.
- (9Z,12Z,15Z,18Z)-tetracosatetraenoyl-CoA [cytosol] <-> (9Z,12Z,15Z,18Z)-tetracosatetraenoyl-CoA [mitochondria]. Fatty Acid Intracellular Transport, Mitochondrial, no gene assigned.
- (6Z,9Z,12Z,15Z,18Z)-tetracosapentaenoyl-CoA [cytosol] <-> (6Z,9Z,12Z,15Z,18Z)-tetracosapentaenoyl-CoA [mitochondria]. Fatty Acid Intracellular Transport, Mitochondrial, no gene assigned.
- (9Z,12Z,15Z,18Z,21Z)-tetracosapentaenoyl-CoA [cytosol] <-> (9Z,12Z,15Z,18Z,21Z)-tetracosapentaenoyl-CoA [mitochondria]. Fatty Acid Intracellular Transport, Mitochondrial, no gene assigned.
- 3,4-Dihydroxyphenylethanol [extracellular] <-> 3,4-Dihydroxyphenylethanol [cytosol]. Transport of 3, 4-Dihydroxyphenylethanol via Passive Diffusion, no gene assigned.
- D-galactosyl-N-acylsphingosine [cytosol] -> D-galactosyl-N-acylsphingosine [endoplasmic reticulum]. Galactocerebroside Intracellular Transport, no gene assigned. Closed in the default model.
- D-galactosyl-N-acylsphingosine [cytosol] -> D-galactosyl-N-acylsphingosine [nucleus]. Galactocerebroside Intracellular Transport, no gene assigned. Closed in the default model.
- ceramide pool [cytosol] -> ceramide pool [nucleus]. Ceramide Transport Protei, no gene assigned. Closed in the default model.
- GD1a [Golgi apparatus] -> GD1a [cytosol]. Transport of Gd1A, no gene assigned. Closed in the default model.
- ADP [Golgi apparatus] + ATP [cytosol] -> ADP [cytosol] + ATP [Golgi apparatus]. ADP/ATP Transporter, Golgi, no gene assigned. Closed in the default model.
- GD1b [cytosol] <-> GD1b [lysosome]. Transport of Gd1B, no gene assigned.
- PAP [lysosome] -> PAP [cytosol]. Adenosine 3', 5'-Bisphosphate Lysosome Transport, no gene assigned.
- ATP [cytosol] + H2O [cytosol] + Cholic acid-24glucuronide, CA-24G [cytosol] -> ADP [cytosol] + H+ [cytosol] + Pi [cytosol] + Cholic acid-24glucuronide, CA-24G [extracellular]. Glucuronidated bile acid excretion (CA-24G), encoded by ABCC2 or ABCC3 or ABCG2. PMID 10529008, 25210150. Closed in the default model.
- Cholic acid-24glucuronide, CA-24G [cytosol] -> Cholic acid-24glucuronide, CA-24G [endoplasmic reticulum]. Glucuronidated Compound Transport (CA-24G), no gene assigned. Closed in the default model.
- ATP [cytosol] + H2O [cytosol] + Chenodeoxycholic acid-24glucuronide, CDCA-24G [cytosol] -> ADP [cytosol] + H+ [cytosol] + Pi [cytosol] + Chenodeoxycholic acid-24glucuronide, CDCA-24G [extracellular]. Glucuronidated bile acid excretion (CDCA-24G), encoded by ABCC2 or ABCB11 or ABCC3 or ABCG2. PMID 10529008, 25210150. Closed in the default model.
- Chenodeoxycholic acid-24glucuronide, CDCA-24G [cytosol] -> Chenodeoxycholic acid-24glucuronide, CDCA-24G [endoplasmic reticulum]. Glucuronidated Compound Transport (CDCA-24G), no gene assigned. Closed in the default model.
- ATP [cytosol] + H2O [cytosol] + Chenodeoxycholic acid-3glucuronide, CDCA-3G [cytosol] -> ADP [cytosol] + H+ [cytosol] + Pi [cytosol] + Chenodeoxycholic acid-3glucuronide, CDCA-3G [extracellular]. Glucuronidated bile acid excretion (CDCA-3G), encoded by ABCC2 or ABCB11 or ABCC3 or ABCG2. PMID 10529008, 25210150. Closed in the default model.
- Chenodeoxycholic acid-3glucuronide, CDCA-3G [cytosol] -> Chenodeoxycholic acid-3glucuronide, CDCA-3G [endoplasmic reticulum]. Glucuronidated Compound Transport (CDCA-3G), no gene assigned. Closed in the default model.
- ATP [cytosol] + H2O [cytosol] + Deoxycholic acid-24glucuronide, CDA-24G [cytosol] -> ADP [cytosol] + H+ [cytosol] + Pi [cytosol] + Deoxycholic acid-24glucuronide, CDA-24G [extracellular]. Glucuronidated bile acid excretion (DCA-24g), encoded by ABCC2 or ABCB11 or ABCC3 or ABCG2. PMID 10529008, 25210150. Closed in the default model.
- Deoxycholic acid-24glucuronide, CDA-24G [cytosol] -> Deoxycholic acid-24glucuronide, CDA-24G [endoplasmic reticulum]. Glucuronidated Compound Transport (DCA-24g), no gene assigned. Closed in the default model.
- ATP [cytosol] + H2O [cytosol] + Deoxycholic acid-3glucuronide, CDA-3G [cytosol] -> ADP [cytosol] + H+ [cytosol] + Pi [cytosol] + Deoxycholic acid-3glucuronide, CDA-3G [extracellular]. Glucuronidated bile acid excretion (DCA-3G), encoded by ABCC2 or ABCB11 or ABCC3 or ABCG2. PMID 10529008, 25210150. Closed in the default model.
- Deoxycholic acid-3glucuronide, CDA-3G [cytosol] -> Deoxycholic acid-3glucuronide, CDA-3G [endoplasmic reticulum]. Glucuronidated Compound Transport (DCA-3G), no gene assigned. Closed in the default model.
- ATP [cytosol] + H2O [cytosol] + Hyocholic acid-24glucuronide, HCA-24G [cytosol] -> ADP [cytosol] + H+ [cytosol] + Pi [cytosol] + Hyocholic acid-24glucuronide, HCA-24G [extracellular]. Glucuronidated bile acid excretion (HCA-24G), encoded by ABCC2 or ABCB11 or ABCC3 or ABCG2. PMID 10529008, 25210150. Closed in the default model.
- Hyocholic acid-24glucuronide, HCA-24G [cytosol] -> Hyocholic acid-24glucuronide, HCA-24G [endoplasmic reticulum]. Glucuronidated Compound Transport (HCA-24G), no gene assigned. Closed in the default model.
- ATP [cytosol] + H2O [cytosol] + Hyocholic acid-6glucuronide, HCA-6G [cytosol] -> ADP [cytosol] + H+ [cytosol] + Pi [cytosol] + Hyocholic acid-6glucuronide, HCA-6G [extracellular]. Glucuronidated bile acid excretion (HCA-6G), encoded by ABCC2 or ABCB11 or ABCC3 or ABCG2. PMID 10529008, 25210150. Closed in the default model.
- Hyocholic acid-6glucuronide, HCA-6G [cytosol] -> Hyocholic acid-6glucuronide, HCA-6G [endoplasmic reticulum]. Glucuronidated Compound Transport (HCA-6G), no gene assigned. Closed in the default model.
- ATP [cytosol] + H2O [cytosol] + Hyodeoxycholic acid-24glucuronide, HDCA-24G [cytosol] -> ADP [cytosol] + H+ [cytosol] + Pi [cytosol] + Hyodeoxycholic acid-24glucuronide, HDCA-24G [extracellular]. Glucuronidated bile acid excretion (HDCA-24G), encoded by ABCC2 or ABCB11 or ABCC3 or ABCG2. PMID 10529008, 25210150. Closed in the default model.
- Hyodeoxycholic acid-24glucuronide, HDCA-24G [cytosol] -> Hyodeoxycholic acid-24glucuronide, HDCA-24G [endoplasmic reticulum]. Glucuronidated Compound Transport (HDCA-24G), no gene assigned. Closed in the default model.
- ATP [cytosol] + H2O [cytosol] + Hyodeoxycholic acid-6glucuronide, HDCA-6G [cytosol] -> ADP [cytosol] + H+ [cytosol] + Pi [cytosol] + Hyodeoxycholic acid-6glucuronide, HDCA-6G [extracellular]. Glucuronidated bile acid excretion (HDCA-6G), encoded by ABCC2 or ABCB11 or ABCC3 or ABCG2. PMID 10529008, 25210150. Closed in the default model.
- Hyodeoxycholic acid-6glucuronide, HDCA-6G [cytosol] -> Hyodeoxycholic acid-6glucuronide, HDCA-6G [endoplasmic reticulum]. Glucuronidated Compound Transport (HDCA-6G), no gene assigned. Closed in the default model.
- ATP [cytosol] + H2O [cytosol] + Lithocholic acid-24glucuronide, CDCA-24G [cytosol] -> ADP [cytosol] + H+ [cytosol] + Pi [cytosol] + Lithocholic acid-24glucuronide, CDCA-24G [extracellular]. Glucuronidated bile acid excretion (LCA-24G), encoded by ABCC2 or ABCB11 or ABCC3 or ABCG2. PMID 10529008, 25210150. Closed in the default model.
- Lithocholic acid-24glucuronide, CDCA-24G [cytosol] -> Lithocholic acid-24glucuronide, CDCA-24G [endoplasmic reticulum]. Glucuronidated Compound Transport (LCA-24G), no gene assigned. Closed in the default model.
- ATP [cytosol] + H2O [cytosol] + Lithocholic acid-3glucuronide, CDCA-3G [cytosol] -> ADP [cytosol] + H+ [cytosol] + Pi [cytosol] + Lithocholic acid-3glucuronide, CDCA-3G [extracellular]. Glucuronidated bile acid excretion (LCA-3G), encoded by ABCC2 or ABCB11 or ABCC3 or ABCG2. PMID 10529008, 25210150. Closed in the default model.
- Lithocholic acid-3glucuronide, CDCA-3G [cytosol] -> Lithocholic acid-3glucuronide, CDCA-3G [endoplasmic reticulum]. Glucuronidated Compound Transport (LCA-3G), no gene assigned. Closed in the default model.
- hyodeoxycholate [cytosol] -> hyodeoxycholate [endoplasmic reticulum]. Bile salt transport (hyodeoxycholic acid), no gene assigned. PMID 15975683. Closed in the default model.
- 1-alpha,25-dihydroxyvitamin D2 [mitochondria] -> 1-alpha,25-dihydroxyvitamin D2 [cytosol]. 1A25HVITD2tm, no gene assigned. Closed in the default model.
- 1-alpha,25-dihydroxyvitamin D2 [cytosol] -> 1-alpha,25-dihydroxyvitamin D2 [extracellular]. 1A25HVITD2t, no gene assigned. Closed in the default model.
- H+ [inner mitochondria] -> H+ [mitochondria]. Htmi, encoded by SLC25A14 or UCP1 or SLC25A27 or UCP3 or UCP2. Closed in the default model.
- biomass [cytosol] -> biomass [extracellular]. MAR10023, no gene assigned.
- acyl-CoA pool [cytosol] <-> acyl-CoA pool [peroxisome]. acyl-CoA pool transport (Cytosol to Peroxisome), no gene assigned.
- TAG-chylomicron pool [cytosol] -> TAG-chylomicron pool [extracellular]. TAG-chylomicron pool transport (Cytosol to Extracellular), no gene assigned.
- TAG-chylomicron pool [cytosol] <-> TAG-chylomicron pool [lysosome]. TAG-chylomicron pool transport (Cytosol to Lysosome), no gene assigned.
- 1,2-diacylglycerol-LD-PC pool [cytosol] <-> 1,2-diacylglycerol-LD-PC pool [Golgi apparatus]. 1,2-diacylglycerol-LD-PC pool transport(Cytosol to Golgi apparatus), no gene assigned.
- 1,2-diacylglycerol-LD-PC pool [cytosol] -> 1,2-diacylglycerol-LD-PC pool [nucleus]. 1,2-diacylglycerol-LD-PC pool transport(Cytosol to Nucleus), no gene assigned. Closed in the default model.
- 1,2-diacylglycerol-LD-PC pool [cytosol] -> 1,2-diacylglycerol-LD-PC pool [extracellular]. 1,2-diacylglycerol-LD-PC pool transport(Cytosol to Extracellular), no gene assigned.
- 1,2-diacylglycerol-LD-PI pool [cytosol] -> 1,2-diacylglycerol-LD-PI pool [nucleus]. 1,2-diacylglycerol-LD-PI pool transport(Cytosol to Extracellular), no gene assigned. Closed in the default model.
- CDP-diacylglycerol-CL pool [cytosol] <-> CDP-diacylglycerol-CL pool [mitochondria]. CDP-diacylglycerol-CL pool transport(Cytosol to Mitochondria), no gene assigned.
- fatty acid-chylomicron pool [cytosol] -> fatty acid-chylomicron pool [extracellular]. fatty acid-chylomicron pool transport(Cytosol to Extracellular), no gene assigned. Closed in the default model.
- fatty acid-VLDL pool [cytosol] -> fatty acid-VLDL pool [extracellular]. fatty acid-VLDL pool transport(Cytosol to Extracellular), no gene assigned. Closed in the default model.
- phosphatidate-LD-PI pool [cytosol] -> phosphatidate-LD-PI pool [mitochondria]. phosphatidate-LD-PI pool transport(Cytosol to Mitochondria), no gene assigned. Closed in the default model.
- phosphatidate-LD-PI pool [cytosol] <-> phosphatidate-LD-PI pool [endoplasmic reticulum]. phosphatidate-LD-PI pool transport(Cytosol to Endoplasmic reticulum), no gene assigned.
- [protein] [cytosol] <-> [protein] [endoplasmic reticulum]. protein transport (Cytosol to Endoplasmic reticulum), no gene assigned.
- N-formyl-L-glutamate [cytosol] -> N-formyl-L-glutamate [extracellular]. N-formyl-L-glutamate transport (Cytosol to Extracellular), no gene assigned. Closed in the default model.
- ATP [cytosol] + H2O [cytosol] + taurodehydrocholic acid [cytosol] -> ADP [cytosol] + H+ [cytosol] + Pi [cytosol] + taurodehydrocholic acid [extracellular]. MAR10100, encoded by ABCB11 or ABCC3. PMID 17404808, 19498215. Closed in the default model.
- ATP [cytosol] + H2O [cytosol] + taurohyocholic acid [cytosol] -> ADP [cytosol] + H+ [cytosol] + Pi [cytosol] + taurohyocholic acid [extracellular]. MAR10101, encoded by ABCB11 or ABCC3. PMID 17404808, 19498215. Closed in the default model.
- ATP [cytosol] + H2O [cytosol] + glycohyocholic acid [cytosol] -> ADP [cytosol] + H+ [cytosol] + Pi [cytosol] + glycohyocholic acid [extracellular]. MAR10102, encoded by ABCB11 or ABCC3. PMID 17404808, 19498215. Closed in the default model.
- ATP [cytosol] + H2O [cytosol] + glycodehydrocholic acid [cytosol] -> ADP [cytosol] + H+ [cytosol] + Pi [cytosol] + glycodehydrocholic acid [extracellular]. MAR10109, encoded by ABCB11 or ABCC3. PMID 17404808, 19498215. Closed in the default model.
- ATP [cytosol] + H2O [cytosol] + tauro-omega-muricholic acid [cytosol] -> ADP [cytosol] + H+ [cytosol] + Pi [cytosol] + tauro-omega-muricholic acid [extracellular]. MAR10117, encoded by ABCB11 or ABCC3. PMID 17404808, 19498215. Closed in the default model.
- ATP [cytosol] + H2O [cytosol] + glycohyodeoxycholic acid [cytosol] -> ADP [cytosol] + H+ [cytosol] + Pi [cytosol] + glycohyodeoxycholic acid [extracellular]. MAR10126, encoded by ABCB11 or ABCC3. PMID 17404808, 19498215. Closed in the default model.
- activation-ppara [nucleus] -> activation-ppara [cytosol]. MAR00025, encoded by ME1 or TRIB3 or SULT2A1 or HMGCS1 or G0S2 or SLC27A1 or GLIPR1 or RGL1 or TNFRSF21 or TIAM2 or PLIN2 or NPAS2 or TXNRD1. PMID 12505311, 14999402, 19710929, 17604218, 16476485, 18288277, 16503871, 10529898, 11330046. Closed in the default model.
- activation-ppara [cytosol] -> activation-ppara [nucleus]. MAR00030, encoded by PDK4 or ABCB4 or FAS or SREBF1 or SCD or PLTP or SULT2A1 or CBX1 or CPT1A or APOA5 or EHHADH or ACADM or APOA1 or SLC27A1 or HMGCS2 or FADS2 or CD36 or MTTP or PLIN2 or FADS1 or ACSL1 or UGT2B4 or CPT2 or APOA2 or ACOX1 or FABP1 or ABCA1 or PLIN1 or PEX11A or SLC27A4 or GPD1 or ANGPTL4 or FASN or LPL or CIDEA or PNPLA2 or DGAT1 or PDIA2 or CYP4A11 or ACACA. PMID 12505311, 14999402, 19710929, 17604218, 16476485, 18288277, 16503871, 10529898, 11330046. Closed in the default model.
- 7alpha,12alpha-dihydroxycholest-4-en-3-one [endoplasmic reticulum] + ATP [endoplasmic reticulum] + H2O [endoplasmic reticulum] -> 7alpha,12alpha-dihydroxycholest-4-en-3-one [cytosol] + ADP [endoplasmic reticulum] + H+ [endoplasmic reticulum] + Pi [endoplasmic reticulum]. MAR01592, no gene assigned. PMID 12543708. Closed in the default model.
- 7alpha,12alpha-dihydroxycholest-4-en-3-one [cytosol] -> 7alpha,12alpha-dihydroxycholest-4-en-3-one [endoplasmic reticulum]. MAR01593, no gene assigned. PMID 12543708. Closed in the default model.
- 7alpha,12alpha-dihydroxycholest-4-en-3-one [cytosol] + ATP [cytosol] + H2O [cytosol] -> ADP [cytosol] + H+ [cytosol] + Pi [cytosol] + 7alpha,12alpha-dihydroxycholest-4-en-3-one [extracellular]. Transport of 7Alpha, 12Alpha-Dihydroxycholest-4-En-3-One, Active Transport, encoded by ABCB11 or ABCC3 or ABCC11. PMID 19498215. Closed in the default model.
- guanidine [cytosol] -> guanidine [extracellular]. MAR09581, encoded by SLC22A3 or SLC22A1. Closed in the default model.
- guanidine [extracellular] + H+ [extracellular] -> guanidine [cytosol] + H+ [cytosol]. MAR09582, encoded by SLC47A1 or SLC47A2. Closed in the default model.
- metformin [cytosol] -> metformin [extracellular]. MAR09583, encoded by SLC22A2 or SLC22A1. Closed in the default model.
- H+ [extracellular] + metformin [extracellular] -> H+ [cytosol] + metformin [cytosol]. MAR09584, encoded by SLC47A1 or SLC47A2. Closed in the default model.
- cholesterol [cytosol] <-> cholesterol [extracellular]. MAR00018, encoded by NPC1L1.
- cholesterol-ester pool [extracellular] -> cholesterol-ester pool [lysosome]. MAR00019, encoded by SCARB1. Closed in the default model.
- cholesterol-ester pool [lysosome] -> cholesterol-ester pool [endoplasmic reticulum]. MAR03597, no gene assigned.
- cholesterol-ester pool [cytosol] <-> cholesterol-ester pool [endoplasmic reticulum]. MAR00020, no gene assigned.
- glycerol [cytosol] -> glycerol [extracellular]. MAR00444, encoded by AQP7 or AQP3 or AQP7B. PMID 9124577. Closed in the default model.
- glycerol [extracellular] + H2O [extracellular] -> glycerol [cytosol] + H2O [cytosol]. Water And Glycerol Transport by Aqp, encoded by AQP9 or AQP10 or AQP7 or AQP3. Closed in the default model.
- glycerol [cytosol] <-> glycerol [mitochondria]. MAR00446, no gene assigned. PMID 9124577.
- ATP [cytosol] + H2O [cytosol] + PE-LD pool [cytosol] -> ADP [cytosol] + H+ [cytosol] + PE-LD pool [extracellular] + Pi [cytosol]. MAR00469, no gene assigned. PMID 12663868, 16622704, 17404808. Closed in the default model.
- ATP [cytosol] + H2O [cytosol] + PE-LD pool [extracellular] -> ADP [cytosol] + H+ [cytosol] + PE-LD pool [cytosol] + Pi [cytosol]. Phosphatidylethanolamine Flippase (EC 3.6.3.1), encoded by ABCB4 or ATP8A1 or ATP10A. PMID 10198212, 10856717, 11353404. Closed in the default model.
- PE-LD pool [cytosol] <-> PE-LD pool [mitochondria]. MAR08528, no gene assigned.
- PE-LD pool [cytosol] -> PE-LD pool [endoplasmic reticulum]. MAR00464, no gene assigned. Closed in the default model.
- ATP [cytosol] + H2O [cytosol] + PE-LD pool [cytosol] -> ADP [cytosol] + H+ [cytosol] + PE-LD pool [mitochondria] + Pi [cytosol]. Phosphatidylethanolamine Flippase (EC 3.6.3.1), encoded by ATP8A1 or ATP10A. PMID 10198212, 10856717, 11353404. Closed in the default model.
- PE-LD pool [extracellular] <-> PE-LD pool [cytosol]. Phosphatidylethanolamine Transport (EC 2.3.1.12), no gene assigned. PMID 11591435, 12814641, 15599942, 1679347, 7487879, 8188243.
- ATP [endoplasmic reticulum] + cholesterol [endoplasmic reticulum] + H2O [endoplasmic reticulum] -> ADP [endoplasmic reticulum] + cholesterol [cytosol] + H+ [endoplasmic reticulum] + Pi [endoplasmic reticulum]. MAR01910, no gene assigned. PMID 15209530. Closed in the default model.
- ATP [cytosol] + cholesterol [cytosol] + H2O [cytosol] -> ADP [cytosol] + cholesterol [extracellular] + H+ [cytosol] + Pi [cytosol]. MAR01911, encoded by (ABCG5 and ABCG8) or ABCA1 or ABCG1. PMID 12663868, 16622704, 17404808. Closed in the default model.
- cholesterol + PAPS -> cholesterol-sulfate + H+ + PAP in the cytosol. MAR01919 (EC 2.8.2.2), encoded by SULT2B1 or SULT1A3.
- cholesterol-sulfate [cytosol] -> cholesterol-sulfate [endoplasmic reticulum]. MAR07949, no gene assigned. Closed in the default model.
- cholesterol-sulfate [cytosol] -> cholesterol-sulfate [extracellular]. Transport of Cholesterol Sulfate, Extracellular Space, within Lipoproteins, no gene assigned. PMID 10998465.
- cholesterol [cytosol] -> cholesterol [mitochondria]. MAR01915, no gene assigned. Closed in the default model.
- cholesterol [lysosome] <-> cholesterol [mitochondria]. MAR05046, encoded by STARD3.
- cholesterol [endoplasmic reticulum] <-> cholesterol [mitochondria]. Cholesterol Intracellular Transport, no gene assigned. PMID 12370263, 12770731.
- cholesterol [cytosol] -> cholesterol [lysosome]. MAR01917, encoded by HDLBP or NPC1. Closed in the default model.
- cholesterol [lysosome] -> cholesterol [endoplasmic reticulum]. MAR05045, no gene assigned. Closed in the default model.
- cholesterol [cytosol] <-> cholesterol [endoplasmic reticulum]. MAR01530, no gene assigned.
- ATP [endoplasmic reticulum] + cholesterol [endoplasmic reticulum] + H2O [endoplasmic reticulum] -> ADP [endoplasmic reticulum] + cholesterol [extracellular] + H+ [endoplasmic reticulum] + Pi [endoplasmic reticulum]. ATP-Binding Cassette (ABC) Tcdb:3.A.1.204.5, encoded by ABCG5 and ABCG8. PMID 15209530. Closed in the default model.
- cholesterol [cytosol] -> cholesterol [Golgi apparatus]. MAR01916, encoded by HDLBP or NPC1. Closed in the default model.
- ATP [cytosol] + cholesterol [Golgi apparatus] + H2O [cytosol] -> ADP [cytosol] + cholesterol [cytosol] + H+ [cytosol] + Pi [cytosol]. MAR08661, encoded by ABCA1. Closed in the default model.
- fructose [cytosol] <-> fructose [extracellular]. MAR04321, encoded by SLC2A9 or SLC2A11 or SLC2A8 or SLC2A5 or SLC2A2 or SLC2A7. PMID 12750891.
- fructose [extracellular] + Na+ [extracellular] -> fructose [cytosol] + Na+ [cytosol]. MAR08872, encoded by SLC5A9. Closed in the default model.
- adenosine [cytosol] + inosine [extracellular] -> adenosine [extracellular] + inosine [cytosol]. MAR04844 (EC 2.3.1.85), encoded by FASN. PMID 1550832, 8438778. Closed in the default model.
- adenosine [extracellular] + Na+ [extracellular] -> adenosine [cytosol] + Na+ [cytosol]. MAR04845, encoded by SLC28A2 or SLC28A1 or SLC28A3. PMID 12856181, 10772724. Closed in the default model.
- adenosine [cytosol] -> adenosine [extracellular]. MAR05032, encoded by SLC29A1 or SLC29A4 or SLC29A2. PMID 12838422, 12006583, 14747464, 16595656, 17187757, 17279066, 7479738. Closed in the default model.
- adenosine [extracellular] + 2 Na+ [extracellular] -> adenosine [cytosol] + 2 Na+ [cytosol]. MAR06355, encoded by SLC28A3. PMID 12856181. Closed in the default model.
- adenosine [cytosol] <-> adenosine [mitochondria]. MAR05031, encoded by SLC29A1. PMID 12838422, 12006583, 14747464, 16595656, 17187757, 17279066, 7479738.
- adenosine [cytosol] <-> adenosine [lysosome]. MAR07714, encoded by SLC29A3.
- adenosine [extracellular] + H+ [extracellular] -> adenosine [cytosol] + H+ [cytosol]. Adenosine Transport Cnt3, encoded by SLC29A4 or SLC28A3. Closed in the default model.
- inosine [cytosol] -> inosine [extracellular]. MAR05042, encoded by SLC29A1 or SLC29A2. PMID 12838422, 12006583, 14747464, 16595656, 17187757, 17279066, 7479738. Closed in the default model.
- inosine [extracellular] + Na+ [extracellular] -> inosine [cytosol] + Na+ [cytosol]. MAR06353, encoded by SLC28A2 or SLC28A3. PMID 12856181, 10772724. Closed in the default model.
- H+ [extracellular] + inosine [extracellular] <-> H+ [cytosol] + inosine [cytosol]. Inosine Transport in via Proton Symport, Reversible, encoded by SLC28A3.
- inosine [extracellular] + 2 Na+ [extracellular] -> inosine [cytosol] + 2 Na+ [cytosol]. MAR06357, encoded by SLC28A3. PMID 12856181. Closed in the default model.
- inositol [cytosol] <-> inositol [extracellular]. MAR04861, encoded by SLC2A13. PMID 10785372, 1313850, 1992775, 3085711, 7822436, 8240303.
- inositol [extracellular] + Na+ [extracellular] -> inositol [cytosol] + Na+ [cytosol]. MAR08911, encoded by SLC5A3.
- inositol [cytosol] -> inositol [endoplasmic reticulum]. MAR04860, no gene assigned. PMID 10785372, 1313850, 1992775, 3085711, 7822436, 8240303. Closed in the default model.
- inositol [extracellular] + 2 Na+ [extracellular] -> inositol [cytosol] + 2 Na+ [cytosol]. MAR08912, encoded by SLC5A11 or SLC5A3. Closed in the default model.
- H+ [extracellular] + inositol [extracellular] -> H+ [cytosol] + inositol [cytosol]. MAR09611, encoded by SLC2A13.
- ribose [cytosol] <-> ribose [extracellular]. MAR04958, no gene assigned. PMID 15234337.
- H+ [extracellular] + ribose [extracellular] -> H+ [cytosol] + ribose [cytosol]. Ribose Transport in via Proton Symporter, no gene assigned. PMID 15234337. Closed in the default model.
- Na+ [extracellular] + thymidine [extracellular] -> Na+ [cytosol] + thymidine [cytosol]. MAR04983, encoded by SLC28A1. PMID 12856181, 10772724. Closed in the default model.
- thymidine [cytosol] <-> thymidine [extracellular]. MAR05034, encoded by SLC29A1 or SLC29A2. PMID 12838422, 12006583, 14747464, 16595656, 17187757, 17279066, 7479738.
- 2 Na+ [extracellular] + thymidine [extracellular] -> 2 Na+ [cytosol] + thymidine [cytosol]. MAR06356, encoded by SLC28A3. PMID 12856181. Closed in the default model.
- thymidine [cytosol] -> thymidine [mitochondria]. MAR05033, encoded by SLC29A1. PMID 12838422, 12006583, 14747464, 16595656, 17187757, 17279066, 7479738. Closed in the default model.
- thymidine [cytosol] <-> thymidine [lysosome]. MAR07726, encoded by SLC29A3.
- H+ [extracellular] + thymidine [extracellular] -> H+ [cytosol] + thymidine [cytosol]. Thymidine Transport in via Proton Symport Reversible, encoded by SLC28A3. Closed in the default model.
- nicotinate [cytosol] -> nicotinate [extracellular]. MAR04989, no gene assigned. PMID 17928533. Closed in the default model.
- H+ [extracellular] + nicotinate [extracellular] -> H+ [cytosol] + nicotinate [cytosol]. Transport of Nicotinate, encoded by SLC22A13. PMID 18411268, 15728713. Closed in the default model.
- Na+ [extracellular] + nicotinate [extracellular] <-> Na+ [cytosol] + nicotinate [cytosol]. Nicotinate Transport by Smct1, encoded by SLC5A8.
- creatine [cytosol] <-> creatine [extracellular]. MAR04992, encoded by SLC6A8. PMID 11165387, 12110547, 12145274, 15918910, 3896131, 9386672.
- creatine [extracellular] + 2 Na+ [extracellular] -> creatine [cytosol] + 2 Na+ [cytosol]. MAR08429, encoded by SLC6A8. Closed in the default model.
- creatine [cytosol] -> creatine [mitochondria]. MAR08428, no gene assigned. Closed in the default model.
- cytidine [cytosol] <-> cytidine [extracellular]. MAR05003, encoded by SLC29A1 or SLC29A2. PMID 12838422, 12006583, 14747464, 16595656, 17187757, 17279066, 7479738.
- cytidine [extracellular] + Na+ [extracellular] -> cytidine [cytosol] + Na+ [cytosol]. MAR05038, encoded by SLC28A1. PMID 12856181, 10772724. Closed in the default model.
- cytidine [cytosol] -> cytidine [mitochondria]. MAR07723, encoded by SLC29A1. Closed in the default model.
- cytidine [cytosol] -> cytidine [nucleus]. MAR08447, no gene assigned. Closed in the default model.
- cytidine [cytosol] <-> cytidine [lysosome]. MAR07722, encoded by SLC29A3.
- cytidine [extracellular] + 2 Na+ [extracellular] -> cytidine [cytosol] + 2 Na+ [cytosol]. MAR06361, encoded by SLC28A3. PMID 12856181. Closed in the default model.